Starch and sucrose metabolism in Escherichia coli 2845350
Subsystem of AGORA2 Escherichia coli 2845350, a genome-scale metabolic model of Escherichia coli 2845350, version 2.01. It holds 26 reactions and 33 genes.

1. 1,4-beta-D-Glucan glucohydrolase, EC 3.2.1.21
   cellobiose + H2O → 2 D-glucose  (cytosol)
   Genes: WP_000871504.1
   MetaNetX MNXR6106

2. beta-glucosidase (methyl-alpha-D-glucoside), EC 3.2.1.21
   H2O + alpha-Methyl-D-glucoside ⇌ D-glucose + methanol  (cytosol)
   Genes: WP_000871504.1
   MetaNetX MNXR94312

3. beta-glucosidase, EC 3.2.1.21
   H2O + beta-Methylglucoside ⇌ D-glucose + methanol  (cytosol)
   Genes: WP_000871504.1
   MetaNetX MNXR94313

4. Maltose phosphorylase, EC 2.4.1.8
   Maltose + phosphate ⇌ beta D-Glucose 1-phosphate + D-glucose  (cytosol)
   Genes: EC2845350_RS08565 and EC2845350_RS08565
   MetaNetX MNXR93724

5. alpha,alpha-Trehalose:orthophosphate beta-D-glucosyltransferase, EC 2.4.1.64
   phosphate + Trehalose ⇌ beta D-Glucose 1-phosphate + D-glucose  (cytosol)
   Genes: EC2845350_RS08565 and EC2845350_RS08565
   MetaNetX MNXR93767

6. Sucrose:sucrose 1F-beta-D-fructosyltransferase
   2 Sucrose ⇌ 1F-beta-D-Fructosylsucrose + D-glucose  (cytosol)
   Genes: EC2845350_RS06320 or WP_001719946.1

7. beta-glucoside kinase, cellobiose kinase
   ATP + cellobiose → 6-Phospho-beta-D-glucosyl-(1,4)-D-glucose + ADP + H+  (cytosol)
   Genes: EC2845350_RS07275 or WP_001116592.1
   MetaNetX MNXR26477

8. glycogen synthase (ADPGlc), EC 2.4.1.21
   ADP alpha-D-glucoside(2-) → ADP + Glycogen + H+  (cytosol)
   Genes: EC2845350_RS20200
   MetaNetX MNXR80378

9. glycogen phosphorylase
   Glycogen + phosphate → D-Glucose 1-phosphate  (cytosol)
   Genes: (WP_001401231.1 or EC2845350_RS20130) or (EC2845350_RS20195 or WP_024171359.1)
   MetaNetX MNXR93939

10. 3 phospho D glyceroyl phosphate alpha D glucose 1 phosphate 6 phosphotransferase
   3-Phospho-D-glyceroyl phosphate + D-Glucose 1-phosphate ⇌ 3-Phospho-D-glycerate + Alpha-D-Glucose 1,6-bisphosphate  (cytosol)
   Genes: EC2845350_RS22730
   MetaNetX MNXR33785

11. Maltodextrin phosphorylase (maltopentaose), EC 2.4.1.1
   maltopentaose + phosphate ⇌ D-Glucose 1-phosphate + Maltotetraose  (cytosol)
   Genes: WP_001401231.1 or EC2845350_RS20130
   MetaNetX MNXR83380

12. Maltodextrin phosphorylase (maltohexaose), EC 2.4.1.1
   Maltohexaose + phosphate ⇌ D-Glucose 1-phosphate + maltopentaose  (cytosol)
   Genes: WP_001401231.1 or EC2845350_RS20130
   MetaNetX MNXR39735

13. Maltodextrin phosphorylase (maltoheptaose), EC 2.4.1.1
   maltoheptaose + phosphate ⇌ D-Glucose 1-phosphate + Maltohexaose  (cytosol)
   Genes: WP_001401231.1 or EC2845350_RS20130
   MetaNetX MNXR39736

14. Amylomaltase (maltohexaose), EC 2.4.1.25
   Maltose + Maltohexaose → D-glucose + maltoheptaose  (cytosol)
   Genes: EC2845350_RS20125
   MetaNetX MNXR94166

15. Amylomaltase (maltopentaose), EC 2.4.1.25
   Maltose + maltopentaose → D-glucose + Maltohexaose  (cytosol)
   Genes: EC2845350_RS20125
   MetaNetX MNXR94165

16. Amylomaltase (maltotetraose), EC 2.4.1.25
   Maltose + Maltotetraose → D-glucose + maltopentaose  (cytosol)
   Genes: EC2845350_RS20125
   MetaNetX MNXR94164

17. maltose-6-phosphate hydrolase, EC 3.2.1.122
   H2O + Maltose 6-phosphate → D-Glucose 6-phosphate + D-glucose  (cytosol)
   Genes: EC2845350_RS21515
   MetaNetX MNXR93691

18. alpha,alpha-trehalose-phosphate synthase (UDP-forming), EC 2.4.1.15
   D-Glucose 6-phosphate + UDPglucose → H+ + alpha,alpha-Trehalose 6-phosphate + UDP  (cytosol)
   Genes: EC2845350_RS11575
   MetaNetX MNXR69996

19. trehalose-6-phosphate hydrolase, EC 3.2.1.93
   H2O + alpha,alpha-Trehalose 6-phosphate → D-Glucose 6-phosphate + D-glucose  (cytosol)
   Genes: EC2845350_RS24395
   MetaNetX MNXR93690

20. trehalose-phosphatase, EC 3.1.3.12
   H2O + alpha,alpha-Trehalose 6-phosphate → phosphate + Trehalose  (cytosol)
   Genes: WP_001295645.1 or EC2845350_RS11580
   MetaNetX MNXR5121

21. maltose trehalose isomerase, EC 5.4.99.16
   Trehalose ⇌ Maltose  (cytosol)
   Genes: WP_001400970.1 or EC2845350_RS16880
   MetaNetX MNXR3648

22. Amylomaltase (maltotriose), EC 2.4.1.25
   Maltose + maltotriose → D-glucose + Maltotetraose  (cytosol)
   Genes: EC2845350_RS20125
   MetaNetX MNXR94163

23. Alpha-Glucosidase, EC 3.2.1.20
   H2O + Maltose → 2 D-glucose  (cytosol)
   Genes: (WP_001455344.1 or WP_001720824.1) or EC2845350_RS02815 or EC2845350_RS04750
   KEGG R00028; MetaNetX MNXR101350

24. maltose O-acetyltransferase, EC 2.3.1.79
   Acetyl-CoA + Maltose ⇌ Acetyl-maltose + CoA  (cytosol)
   Genes: EC2845350_RS03115 or WP_000102564.1
   MetaNetX MNXR3392

25. Alpha, Alpha-Trehalase, EC 3.2.1.28
   H2O + Trehalose → 2 D-glucose  (cytosol)
   Genes: (EC2845350_RS07680 or WP_000841714.1 or WP_000934218.1) or EC2845350_RS20515 or (WP_071607261.1 or EC2845350_RS10100)
   KEGG R06103; MetaNetX MNXR95163

26. UDPglucose Pyrophosphohydrolase, EC 3.6.1.45, 3.6.1.8, 3.6.1.9
   H2O + UDPglucose → D-Glucose 1-phosphate + 2 H+ + UMP  (cytosol)
   Genes: EC2845350_RS03225
   KEGG R00287; MetaNetX MNXR105070